Pathway: Arginine biosynthesis - Methylophilus sp. DW102
KEGG pathway medz00220
Organism: Methylophilus sp. DW102 (Prokaryotes > Bacteria > Betaproteobacteria > Methylophilus)
The steps and any description are KEGG's general ones. This genome's genes are matched to them by orthology.
Only part of this genome's gene assignments is listed here.
Class: Metabolism > Amino acid metabolism

[Ornithine biosynthesis, glutamate => ornithine (module M00028, complete in this genome)]
(1) L-Glutamate => N-Acetyl-L-glutamate. Acetyl-CoA + L-Glutamate <=> CoA + N-Acetyl-L-glutamate (R00259, EC 2.3.1.1). Catalysed by amino-acid N-acetyltransferase: argA (MTDW_03970).
(2) N-Acetyl-L-glutamate => N-Acetyl-L-glutamate 5-phosphate. ATP + N-Acetyl-L-glutamate <=> ADP + N-Acetyl-L-glutamate 5-phosphate (R02649, EC 2.7.2.8). Catalysed by acetylglutamate kinase: argB (MTDW_03950).
(3) N-Acetyl-L-glutamate 5-phosphate => N-Acetyl-L-glutamate 5-semialdehyde. N-Acetyl-L-glutamate 5-semialdehyde + Orthophosphate + NADP+ <=> N-Acetyl-L-glutamate 5-phosphate + NADPH + H+ (R03443, EC 1.2.1.38). Catalysed by N-acetyl-gamma-glutamyl-phosphate reductase: argC (MTDW_02190).
(4) N-Acetyl-L-glutamate 5-semialdehyde => N-Acetylornithine. N-Acetylornithine + 2-Oxoglutarate <=> N-Acetyl-L-glutamate 5-semialdehyde + L-Glutamate (R02283, EC 2.6.1.11). Catalysed by acetylornithine/N-succinyldiaminopimelate aminotransferase: MTDW_13260.
(5) N-Acetylornithine => L-Ornithine. Reaction R00669 or R02282.

[Arginine biosynthesis, ornithine => arginine (module M00844, complete in this genome)]
(1) Carbamoyl phosphate + L-Ornithine => L-Citrulline. Carbamoyl phosphate + L-Ornithine <=> Orthophosphate + L-Citrulline (R01398, EC 2.1.3.3). Catalysed by ornithine carbamoyltransferase: argF (MTDW_13270).
(2) L-Citrulline + L-Aspartate => N-(L-Arginino)succinate. ATP + L-Citrulline + L-Aspartate <=> AMP + Diphosphate + N-(L-Arginino)succinate (R01954, EC 6.3.4.5). Catalysed by argininosuccinate synthase: MTDW_13280.
(3) N-(L-Arginino)succinate => L-Arginine + Fumarate. N-(L-Arginino)succinate <=> Fumarate + L-Arginine (R01086, EC 4.3.2.1). Catalysed by argininosuccinate lyase: argH (MTDW_00390).

[Ornithine-ammonia cycle (module M00978, partly present)]
(1) Ammonia => L-Glutamine. ATP + L-Glutamate + Ammonia <=> ADP + Orthophosphate + L-Glutamine (R00253, EC 6.3.1.2). Catalysed by glutamine synthetase: glnT (MTDW_11490).
(2) L-Glutamine => Carbamoyl phosphate. 2 ATP + L-Glutamine + HCO3- + H2O <=> 2 ADP + Orthophosphate + L-Glutamate + Carbamoyl phosphate (R00575, EC 6.3.5.5). Catalysed by carbamoyl-phosphate synthase large subunit: carB (MTDW_09550); carbamoyl-phosphate synthase small subunit: carA (MTDW_09540).
(3) Carbamoyl phosphate => L-Citrulline. Reaction R01398 (argF), as in step 1 of module M00844.
(4) L-Citrulline => N-(L-Arginino)succinate. Reaction R01954 (MTDW_13280), as in step 2 of module M00844.
(5) N-(L-Arginino)succinate => L-Arginine. Reaction R01086 (argH), as in step 3 of module M00844.
(6) L-Arginine => CO2 + Ammonia. Reaction R13308.

[Further reactions]
* L-Glutamine => Ammonia. L-Glutamine + H2O <=> L-Glutamate + Ammonia (R00256, EC 6.3.5.5). Catalysed by carbamoyl-phosphate synthase large subunit: carB; carbamoyl-phosphate synthase small subunit: carA.
* Urea-1-carboxylate => CO2. Urea-1-carboxylate + H2O <=> 2 CO2 + 2 Ammonia (R00005, EC 3.5.1.54). Catalysed by allophanate hydrolase: atzF (MTDW_21680), atzF (MTDW_24680).
* Urea => Ammonia + HCO3-. Urea + 2 H2O <=> HCO3- + 2 Ammonia (R13420, EC 3.5.1.5). Catalysed by urease subunit alpha: ureC (MTDW_20600); urease subunit beta: MTDW_20610; urease subunit gamma: ureA (MTDW_20620).
* 2-Oxoglutarate => L-Glutamate. L-Alanine + 2-Oxoglutarate <=> Pyruvate + L-Glutamate (R00258, EC 2.6.1.2). Catalysed by alanine-synthesizing transaminase: MTDW_16320.
* 2-Oxoglutarate => L-Glutamate. L-Aspartate + 2-Oxoglutarate <=> Oxaloacetate + L-Glutamate (R00355, EC 2.6.1.1). Catalysed by aspartate aminotransferase: MTDW_16730.

[Modules complete in this genome]
* Ornithine biosynthesis, glutamate => ornithine (M00028)
* Arginine biosynthesis, ornithine => arginine (M00844)
